bin_067 (David-Lee86/min-com-choc): L-aspartate degradation III (anaerobic)
Organism: an organism or community that the file does not name
3 reactions and 5 genes.

1. aspartate:succinate antiport (TRANS-RXN-106A)
   succinate [cytosol] + L-aspartate [extracellular] <=> L-aspartate [cytosol] + succinate [extracellular]

2. L-Aspartate ammonia-lyase (ASPARTASE-RXN)
   L-aspartate <=> ammonium + fumarate  (cytosol)
   Genes: (bin_067_contig8_87084_87533_-) or (bin_067_contig8_87755_88468_-)

3. L-Glutamate:ammonia ligase (ADP-forming) (GLUTAMINESYN-RXN)
   ammonium + L-glutamate + ATP => H+ + L-glutamine + ADP + phosphate  (cytosol)
   Genes: (bin_067_contig8_55179_56498_-) or (bin_067_contig9_34043_35320_-) or (bin_067_contig4_642099_643442_-)

Genes: bin_067_contig8_87084_87533_-, bin_067_contig8_87755_88468_-, bin_067_contig8_55179_56498_-, bin_067_contig9_34043_35320_-, bin_067_contig4_642099_643442_-